One subsystem of Path2Models BMID000000142472, a genome-scale metabolic model of Chlamydia trachomatis E/SotonE8: 5 reactions and 6 genes.
The model assigns no subsystems; reactions are grouped by the KEGG pathway of their KEGG reaction, so a group may be only a fragment of its pathway. Arrows are two-way because the pipeline did not curate directions.

1. ATP:L-aspartate 4-phosphotransferase, EC 2.7.2.4
   ATP + L-aspartate(1-) <=> 4-phosphonato-L-aspartic acid(2-) + ADP  (intracellular)
   Genes: SOTONE8_00387 or MetaCyc_GJU4_383_MONOMER or MetaCyc_GJU4_713_MONOMER

2. L-Aspartate-4-semialdehyde:NADP+ oxidoreductase (phosphorylating), EC 1.2.1.11
   H(+) + 4-phosphonato-L-aspartic acid(2-) + NADPH <=> L-aspartate 4-semialdehyde + NADP(+) + phosphate  (intracellular)
   Genes: SOTONE8_00388 or MetaCyc_GJU4_384_MONOMER

3. L-homoserine:NADP+ oxidoreductase, EC 1.1.1.3
   H(+) + L-aspartate 4-semialdehyde + NADPH <=> L-homoserine zwitterion + NADP(+)  (intracellular)
   Genes: MetaCyc_GJU4_383_MONOMER

4. 5-Methyltetrahydrofolate:L-homocysteine S-methyltransferase, EC 2.1.1.13, 2.1.1.14
   L-methionine zwitterion + (6S)-5,6,7,8-tetrahydrofolate <=> homocysteine zwitterion + 5-methyltetrahydrofolate(2-)  (intracellular)

5. L-cysteate:2-oxoglutarate aminotransferase, EC 2.6.1.1
   2-oxoglutarate + L-cysteate(1-) <=> 3-sulfonatopyruvate(2-) + L-glutamate  (intracellular)
   Genes: MetaCyc_GJU4_672_MONOMER

Subsystem: Cysteine and methionine metabolism